Secondary Metabolites: Valine and L-Leucine Biosynthesis from Pyruvate (SMP0451578)

Organism: Escherichia coli (strain SE11)
Category: Metabolite Pathway / Metabolic
Propagated by homology from SMP0000994

Summary:
The biosynthesis of Valine and L-leucine from pyruvic acid starts with pyruvic acid interacting with a hydrogen ion through a acetolactate synthase / acetohydroxybutanoate synthase resulting in a release of a carbon dioxide, a (S)-2-acetolactate. The latter compound then interacts with a hydrogen ion through a NADPH-driven acetohydroxy acid isomeroreductase resulting in the release of a NADP, a (R) 2,3-dihydroxy-3-methylvalerate. The latter compound is then dehydrated by a dihydroxy acid dehydratase resulting in the release of a water molecule an 3-methyl-2-oxovaleric acid. The 3-methyl-2-oxovaleric acid can produce an L-valine by interacting with a L-glutamic acid through a Valine Transaminase resulting in the release of a Oxoglutaric acid and a L-valine. The 3-methyl-2-oxovaleric acid then interacts with an acetyl-CoA and a water molecule through a 2-isopropylmalate synthase resulting in the release of a hydrogen ion, a Coenzyme A and a 2-Isopropylmalic acid. The isopropylimalic acid is then hydrated by interacting with a isopropylmalate isomerase resulting in a 3-isopropylmalate. This compound then interacts with an NAD driven 3-isopropylmalate dehydrogenase resulting in a NADH, a hydrogen ion and a 2-isopropyl-3-oxosuccinate. The latter compound then interacts with hydrogen ion spontaneously resulting in a carbon dioxide and a ketoleucine. The ketoleucine then interacts with a L-glutamic acid through a branched-chain amino-acid aminotransferase resulting in the oxoglutaric acid and L-leucine.